PEP-dependent transporter in an organism or community that the file does not name
Subsystem of SRR9275517.asm1 (Gibbons-Lab/2021_microbiome_course_data), a genome-scale metabolic model of an organism or community that the file does not name. It holds 3 reactions and 2 genes.
The model file names no subsystems; reactions are grouped by the subsystem or pathway that their identifiers have in BiGG, VMH, KEGG or MetaCyc, so a group may be only a fragment of its pathway.

1. FUCpts
   L-fuculose [extracellular space] + Phosphoenolpyruvate [cytosol] → L-Fuculose 1-phosphate [cytosol] + Pyruvate [cytosol]

2. GLCADpts
   Alpha D-glucose [extracellular space] + Phosphoenolpyruvate [cytosol] → Alpha-D-glucose 6 phosphate [cytosol] + Pyruvate [cytosol]
   Genes: k141_38_485

3. D-sorbitol transport via PEP:Pyr PTS
   Phosphoenolpyruvate [cytosol] + D-Sorbitol [extracellular space] → Pyruvate [cytosol] + D-Sorbitol 6-phosphate [cytosol]
   Genes: k141_35_84
   MetaNetX MNXR104290

Genes: k141_38_485, k141_35_84